BF (cumbof/muODE): D-sorbitol degradation I
Organism: an organism or community that the file does not name
3 reactions and 1 gene.

1. ATP:D-fructose 6-phosphotransferase, EC 2.7.1.1, 2.7.1.2
   ATP + D-Fructose -> H+ + ADP + D-fructose-6-phosphate  (cytosol)
   Genes: CR626927_1_484

2. ATP:D-fructose 6-phosphotransferase, EC 2.7.1.1, 2.7.1.2
   ATP + D-Fructose -> H+ + ADP + 6-O-phosphonato-beta-D-fructofuranose  (cytosol)
   Genes: CR626927_1_484

3. ATP:D-fructose 6-phosphotransferase, EC 2.7.1.1, 2.7.1.2
   ATP + FRUCTOSE -> H+ + ADP + 6-O-phosphonato-beta-D-fructofuranose  (cytosol)
   Genes: CR626927_1_484